A KEGG organism pathway
Organism: Thermocrinis albus (Prokaryotes > Bacteria > Aquificota > Thermocrinis)
Projected from a reference pathway through KEGG orthologs, so not all of it need apply to this organism.

Reaction sequence 1
(1) ADP => dADP. dADP + Thioredoxin disulfide + H2O <=> Thioredoxin + ADP (R02017, EC 1.17.4.1). Catalysed by ribonucleoside-diphosphate reductase alpha chain: Thal_0689; ribonucleoside-diphosphate reductase beta chain: Thal_0688.
(2) dADP <=> dATP. ATP + dADP <=> ADP + dATP (R01137, EC 2.7.4.6). Catalysed by nucleoside-diphosphate kinase: Thal_0557.
(3) New starting compound: GDP => dGDP. dGDP + Thioredoxin disulfide + H2O <=> GDP + Thioredoxin (R02019, EC 1.17.4.1). Catalysed by ribonucleoside-diphosphate reductase alpha chain: Thal_0689; ribonucleoside-diphosphate reductase beta chain: Thal_0688.
(4) dGDP <=> dGTP. ATP + dGDP <=> ADP + dGTP (R01857, EC 2.7.4.6). Catalysed by nucleoside-diphosphate kinase: Thal_0557.
(5) New starting compound: CDP => dCDP. dCDP + Thioredoxin disulfide + H2O <=> Thioredoxin + CDP (R02024, EC 1.17.4.1). Catalysed by ribonucleoside-diphosphate reductase alpha chain: Thal_0689; ribonucleoside-diphosphate reductase beta chain: Thal_0688.
(6) dCDP <=> dCTP. ATP + dCDP <=> ADP + dCTP (R02326, EC 2.7.4.6). Catalysed by nucleoside-diphosphate kinase: Thal_0557.
(7) New starting compound: UDP <=> dUDP. dUDP + Thioredoxin disulfide + H2O <=> Thioredoxin + UDP (R02018, EC 1.17.4.1). Catalysed by ribonucleoside-diphosphate reductase alpha chain: Thal_0689; ribonucleoside-diphosphate reductase beta chain: Thal_0688.
(8) dUDP <=> dUTP. ATP + dUDP <=> ADP + dUTP (R02331, EC 2.7.4.6). Catalysed by nucleoside-diphosphate kinase: Thal_0557.

Reaction sequence 2
(1) UDP <=> dUDP. Reaction R02018 (Thal_0689, Thal_0688), as in step 7 of reaction sequence 1.
(2) dUDP <=> dUTP. Reaction R02331 (Thal_0557), as in step 8 of reaction sequence 1.
(3) dUTP => dUMP. dUTP + H2O <=> dUMP + Diphosphate (R02100, EC 3.6.1.23). Catalysed by dUTP diphosphatase: Thal_0772.
(4) dUMP => dTMP. 5,10-Methylenetetrahydrofolate + dUMP + NADPH + H+ <=> Tetrahydrofolate + dTMP + NADP+ (R06613, EC 2.1.1.148). Catalysed by thymidylate synthase (FAD): Thal_0890.
(5) dTMP => dTDP. ATP + dTMP <=> ADP + dTDP (R02094, EC 2.7.4.9). Catalysed by dTMP kinase: Thal_1224.
(6) dTDP <=> dTTP. ATP + dTDP <=> ADP + dTTP (R02093, EC 2.7.4.6). Catalysed by nucleoside-diphosphate kinase: Thal_0557.

Reaction sequence 3
(1) IMP => Xanthosine 5'-phosphate. IMP + NAD+ + H2O <=> Xanthosine 5'-phosphate + NADH + H+ (R01130, EC 1.1.1.205). Catalysed by IMP dehydrogenase: Thal_1203.
(2) Xanthosine 5'-phosphate => GMP. ATP + Xanthosine 5'-phosphate + Ammonia <=> AMP + Diphosphate + GMP (R01230, EC 6.3.5.2). Catalysed by GMP synthase (glutamine-hydrolysing): Thal_0331. Alternatively: ATP + Xanthosine 5'-phosphate + L-Glutamine + H2O <=> AMP + Diphosphate + GMP + L-Glutamate (R01231, EC 6.3.5.2). Catalysed by GMP synthase (glutamine-hydrolysing): Thal_0331.
(3) GMP <=> GDP. ATP + GMP <=> ADP + GDP (R00332, EC 2.7.4.8). Catalysed by guanylate kinase: Thal_0465.
(4) GDP <=> GTP. ATP + GDP <=> ADP + GTP (R00330, EC 2.7.4.6). Catalysed by nucleoside-diphosphate kinase: Thal_0557.

Reaction sequence 4
(1) UMP <=> UDP. ATP + UMP <=> ADP + UDP (R00158, EC 2.7.4.22). Catalysed by uridylate kinase: Thal_1485.
(2) UDP <=> UTP. ATP + UDP <=> ADP + UTP (R00156, EC 2.7.4.6). Catalysed by nucleoside-diphosphate kinase: Thal_0557.
(3) UTP => CTP. ATP + UTP + Ammonia <=> ADP + Orthophosphate + CTP (R00571, EC 6.3.4.2). Catalysed by CTP synthase: Thal_0435. Alternatively: ATP + UTP + L-Glutamine + H2O <=> ADP + Orthophosphate + CTP + L-Glutamate (R00573, EC 6.3.4.2). Catalysed by CTP synthase: Thal_0435.
(4) CTP <=> CDP. ATP + CDP <=> ADP + CTP (R00570, EC 2.7.4.6). Catalysed by nucleoside-diphosphate kinase: Thal_0557.

Reaction sequence 5
(1) IMP => N6-(1,2-Dicarboxyethyl)-AMP. GTP + IMP + L-Aspartate <=> GDP + Orthophosphate + N6-(1,2-Dicarboxyethyl)-AMP (R01135, EC 6.3.4.4). Catalysed by adenylosuccinate synthase: Thal_0067.
(2) N6-(1,2-Dicarboxyethyl)-AMP => AMP. N6-(1,2-Dicarboxyethyl)-AMP <=> Fumarate + AMP (R01083, EC 4.3.2.2). Catalysed by adenylosuccinate lyase: Thal_0516.
(3) AMP <=> ADP. ATP + AMP <=> 2 ADP (R00127, EC 2.7.4.3). Catalysed by adenylate kinase: Thal_0749.
(4) ADP <=> ATP. ATP + NDP <=> ADP + Nucleoside triphosphate (R00331, EC 2.7.4.6). Catalysed by nucleoside-diphosphate kinase: Thal_0557.

Reaction sequence 6 (genes listed for only part of it)
(1) AMP => IMP. Reaction R00181. No gene is listed for this step.
(2) IMP => Inosine. IMP + H2O <=> Inosine + Orthophosphate (R01126, EC 3.1.3.5). Catalysed by 5'/3'-nucleotidase: Thal_1481.
(3) From the substrate of step 1: AMP => Adenosine. AMP + H2O <=> Adenosine + Orthophosphate (R00183, EC 3.1.3.5). Catalysed by 5'/3'-nucleotidase: Thal_1481.
(4) Adenosine => Inosine. Adenosine + H2O <=> Inosine + Ammonia (R01560, EC 3.5.4.4). Catalysed by purine-nucleoside/S-methyl-5'-thioadenosine phosphorylase / adenosine deaminase: Thal_0179.
(5) Inosine <=> Hypoxanthine. Inosine + Orthophosphate <=> Hypoxanthine + alpha-D-Ribose 1-phosphate (R01863, EC 2.4.2.1). Catalysed by purine-nucleoside/S-methyl-5'-thioadenosine phosphorylase / adenosine deaminase: Thal_0179.
(6) Hypoxanthine => Xanthine. Reaction R01768 or R01769. No gene is listed for this step.
(7) Xanthine => Urate. Reaction R02103 or R02107. No gene is listed for this step.

Reaction sequence 7 (genes listed for only part of it)
(1) GMP => Guanosine. GMP + H2O <=> Guanosine + Orthophosphate (R01227, EC 3.1.3.5). Catalysed by 5'/3'-nucleotidase: Thal_1481.
(2) Guanosine <=> Guanine. Guanosine + Orthophosphate <=> Guanine + alpha-D-Ribose 1-phosphate (R02147, EC 2.4.2.1). Catalysed by purine-nucleoside/S-methyl-5'-thioadenosine phosphorylase / adenosine deaminase: Thal_0179.
(3) Guanine => Xanthine. Reaction R01676. No gene is listed for this step.
(4) Xanthine => Urate. Reaction R02103 or R02107. No gene is listed for this step.

Further reactions
Hypoxanthine => IMP. IMP + Diphosphate <=> Hypoxanthine + 5-Phospho-alpha-D-ribose 1-diphosphate (R01132, EC 2.4.2.8). Catalysed by hypoxanthine phosphoribosyltransferase: Thal_0221.
dGMP => Deoxyguanosine. dGMP + H2O <=> Deoxyguanosine + Orthophosphate (R01968, EC 3.1.3.5). Catalysed by 5'/3'-nucleotidase: Thal_1481.
Guanine => GMP. GMP + Diphosphate <=> Guanine + 5-Phospho-alpha-D-ribose 1-diphosphate (R01229, EC 2.4.2.8). Catalysed by hypoxanthine phosphoribosyltransferase: Thal_0221.
dGMP <=> dGDP. ATP + dGMP <=> ADP + dGDP (R02090, EC 2.7.4.8). Catalysed by guanylate kinase: Thal_0465.
UMP => Uridine. UMP + H2O <=> Uridine + Orthophosphate (R00963, EC 3.1.3.5). Catalysed by 5'/3'-nucleotidase: Thal_1481.
CMP => Cytidine. CMP + H2O <=> Cytidine + Orthophosphate (R00511, EC 3.1.3.5). Catalysed by 5'/3'-nucleotidase: Thal_1481.
CMP <=> CDP. ATP + CMP <=> ADP + CDP (R00512, EC 2.7.4.25). Catalysed by CMP/dCMP kinase: Thal_0452.
dUMP => dUDP. ATP + dUMP <=> ADP + dUDP (R02098, EC 2.7.4.9). Catalysed by dTMP kinase: Thal_1224.
dUMP => Deoxyuridine. dUMP + H2O <=> Deoxyuridine + Orthophosphate (R02102, EC 3.1.3.5). Catalysed by 5'/3'-nucleotidase: Thal_1481.
dCMP => Deoxycytidine. dCMP + H2O <=> Deoxycytidine + Orthophosphate (R01664, EC 3.1.3.5). Catalysed by 5'/3'-nucleotidase: Thal_1481.
dCMP <=> dCDP. ATP + dCMP <=> ADP + dCDP (R01665, EC 2.7.4.25). Catalysed by CMP/dCMP kinase: Thal_0452.
dCTP => dUTP. dCTP + H2O <=> dUTP + Ammonia (R02325, EC 3.5.4.13). Catalysed by dCTP deaminase: Thal_0541.
dTMP => Thymidine. dTMP + H2O <=> Thymidine + Orthophosphate (R01569, EC 3.1.3.5). Catalysed by 5'/3'-nucleotidase: Thal_1481.
dTTP => dTMP. dTTP + H2O <=> dTMP + Diphosphate (R11323, EC 3.6.1.9, 3.6.1.-). Catalysed by nucleoside triphosphate diphosphatase: Thal_0783; nucleoside triphosphate pyrophosphatase: Thal_0504.
Adenosine <=> Adenine. Adenosine + Orthophosphate <=> Adenine + alpha-D-Ribose 1-phosphate (R01561, EC 2.4.2.1). Catalysed by purine-nucleoside/S-methyl-5'-thioadenosine phosphorylase / adenosine deaminase: Thal_0179.
Xanthine => Xanthosine 5'-phosphate. Xanthosine 5'-phosphate + Diphosphate <=> Xanthine + 5-Phospho-alpha-D-ribose 1-diphosphate (R02142, EC 2.4.2.8). Catalysed by hypoxanthine phosphoribosyltransferase: Thal_0221.
Xanthosine 5'-phosphate => Xanthosine. Xanthosine 5'-phosphate + H2O <=> Xanthosine + Orthophosphate (R02719, EC 3.1.3.5). Catalysed by 5'/3'-nucleotidase: Thal_1481.
ATP => ADP. ATP + H2O <=> ADP + Orthophosphate (R00086, EC 3.6.1.15). Catalysed by nucleoside-triphosphatase: Thal_0164.
ATP => AMP. ATP + H2O <=> AMP + Diphosphate (R00087, EC 3.6.1.9). Catalysed by nucleoside triphosphate diphosphatase: Thal_0783.
GTP => GMP. GTP + H2O <=> GMP + Diphosphate (R00426, EC 3.6.1.9). Catalysed by nucleoside triphosphate diphosphatase: Thal_0783.
UTP => UMP. UTP + H2O <=> UMP + Diphosphate (R00662, EC 3.6.1.9, 3.6.1.-). Catalysed by nucleoside triphosphate diphosphatase: Thal_0783; nucleoside triphosphate pyrophosphatase: Thal_0504.
CTP => CMP. CTP + H2O <=> CMP + Diphosphate (R00515, EC 3.6.1.9, 3.6.1.-). Catalysed by nucleoside triphosphate diphosphatase: Thal_0783; nucleoside triphosphate pyrophosphatase: Thal_0504.
XTP => Xanthosine 5'-phosphate. XTP + H2O <=> Xanthosine 5'-phosphate + Diphosphate (R02720, EC 3.6.1.66). Catalysed by XTP/dITP diphosphohydrolase: Thal_0353.
dIDP <=> dITP. ATP + dIDP <=> ADP + dITP (R03530, EC 2.7.4.6). Catalysed by nucleoside-diphosphate kinase: Thal_0557.
dITP => 2'-Deoxyinosine 5'-phosphate. dITP + H2O <=> 2'-Deoxyinosine 5'-phosphate + Diphosphate (R03531, EC 3.6.1.66). Catalysed by XTP/dITP diphosphohydrolase: Thal_0353.
2'-Deoxyinosine 5'-phosphate => Deoxyinosine. 2'-Deoxyinosine 5'-phosphate + H2O <=> Deoxyinosine + Orthophosphate (R12958, EC 3.1.3.5). Catalysed by 5'/3'-nucleotidase: Thal_1481.
IDP <=> ITP. ATP + IDP <=> ADP + ITP (R00722, EC 2.7.4.6). Catalysed by nucleoside-diphosphate kinase: Thal_0557.
dAMP <=> dADP. ATP + dAMP <=> ADP + dADP (R01547, EC 2.7.4.3). Catalysed by adenylate kinase: Thal_0749.
dAMP => Deoxyadenosine. dAMP + H2O <=> Deoxyadenosine + Orthophosphate (R02088, EC 3.1.3.5). Catalysed by 5'/3'-nucleotidase: Thal_1481.

Name of this pathway: Nucleotide metabolism - Thermocrinis albus
KEGG pathway tal01232
Class: Pathway map

Modules complete in this genome
Adenine ribonucleotide biosynthesis, IMP => ADP,ATP (M00049)
Guanine ribonucleotide biosynthesis, IMP => GDP,GTP (M00050)
Pyrimidine ribonucleotide biosynthesis, UMP => UDP/UTP,CDP/CTP (M00052)
Deoxyribonucleotide biosynthesis, ADP/GDP/CDP/UDP => dATP/dGTP/dCTP/dUTP (M00053)
Pyrimidine deoxyribonucleotide biosynthesis, UDP => dTTP (M00938)
